L-ascorbate degradation V in an organism or community that the file does not name
Subsystem of 1_BLASTP (AuReMe/MeneVal), a genome-scale metabolic model of an organism or community that the file does not name. It holds 3 reactions.
The model file names no subsystems; reactions are grouped by the subsystem or pathway that their identifiers have in BiGG, VMH, KEGG or MetaCyc, so a group may be only a fragment of its pathway.

1. L-Ascorbate:hydrogen-peroxide oxidoreductase (RXN-12440)
   2 L-ascorbate + hydrogen peroxide → L-ascorbate + 2 H2O + dehydroascorbate  (cytosol)

2. RXN-12862
   H+ + H2O + dehydroascorbate → dehydroascorbate (bicyclic form)  (cytosol)

3. dehydroascorbate hydrolase (RXN-12861)
   dehydroascorbate (bicyclic form) → 2,3-didehydro-L-gulonate + H+  (cytosol)